One subsystem of Path2Models BMID000000142681, a genome-scale metabolic model of Escherichia coli (strain ATCC 33849 / DSM 4235 / NCIB 12045 / K12 / DH1): 15 reactions and 32 genes.
The model assigns no subsystems; reactions are grouped by the KEGG pathway of their KEGG reaction, so a group may be only a fragment of its pathway. Arrows are two-way because the pipeline did not curate directions.

- D-xylulose 5-phosphate(2-) ⇌ L-ribulose 5-phosphate(2-) in the intracellular. L-ribulose-5-phosphate 4-epimerase (EC 5.1.3.4), encoded by ECDH1ME8569_0060 or ECDH1ME8569_3464 or ECDH1ME8569_4055 or MetaCyc_GJMW_128_MONOMER or MetaCyc_GJMW_3616_MONOMER.
- L-xylulose 5-phosphate(2-) ⇌ L-ribulose 5-phosphate(2-) in the intracellular. L-ribulose-5-phosphate 3-epimerase (EC 5.-.-.-, 5.1.3.1, 5.1.3.22), encoded by ECDH1ME8569_3463 or ECDH1ME8569_4054 or MetaCyc_GJMW_129_MONOMER or MetaCyc_GJMW_3878_MONOMER.
- H(+) + NADPH + 2,3-diketogulonate ⇌ NADP(+) + 3-dehydro-L-gulonate in the intracellular. 3-Dehydro-L-gulonate:NADP+ 2-oxidoreductase (EC 1.1.1.130), encoded by ECDH1ME8569_3456.
- H(+) + 3-dehydro-L-gulonate 6-phosphate + ADP ⇌ ATP + 3-dehydro-L-gulonate in the intracellular. ATP:3-dehydro-L-gulonate 6-phosphotransferase (EC 2.7.1.53), encoded by ECDH1ME8569_3461.
- H(+) + NADH(2-) + 2,3-diketogulonate ⇌ 3-dehydro-L-gulonate + NAD(+) in the intracellular. 3-Dehydro-L-gulonate:NAD+ 2-oxidoreductase (EC 1.1.1.130), encoded by ECDH1ME8569_3456.
- H2O + UDP-D-glucose(2-) + 2 NAD(+) ⇌ 3 H(+) + 2 NADH(2-) + UDP-alpha-D-glucuronate(3-) in the intracellular. UDP-glucose:NAD+ 6-oxidoreductase (EC 1.1.1.22), encoded by ECDH1ME8569_1964 or MetaCyc_GJMW_1666_MONOMER.
- ascorbate + Protein N(pi)-phospho-L-histidine ⇌ Protein histidine + L-ascorbate-6-phosphate in the intracellular. R07671 (EC 2.7.1.69), encoded by ECDH1ME8569_0123 or ECDH1ME8569_4050 or ECDH1ME8569_4051 or ECDH1ME8569_4052.
- H2O + L-ascorbate-6-phosphate ⇌ H(+) + 3-dehydro-L-gulonate 6-phosphate in the intracellular. R07677 (EC 3.1.1.-), encoded by ECDH1ME8569_4049 or MetaCyc_GJMW_3883_MONOMER.
- H(+) + 3-dehydro-L-gulonate 6-phosphate ⇌ L-xylulose 5-phosphate(2-) + CO(2) in the intracellular. 3-dehydro-L-gulonate-6-phosphate carboxy-lyase (EC 4.1.1.85), encoded by ECDH1ME8569_3462 or ECDH1ME8569_4053 or MetaCyc_GJMW_130_MONOMER or MetaCyc_GJMW_3879_MONOMER.
- pyruvate + 2-hydroxy-3-oxopropanoate ⇌ 2-dehydro-3-deoxy-D-glucarate(2-) in the intracellular. R03277 (EC 4.1.2.20), encoded by ECDH1ME8569_3017 or MetaCyc_GJMW_590_MONOMER or MetaCyc_GJMW_1449_MONOMER.
- H2O + 2-dehydro-3-deoxy-D-glucarate(2-) ⇌ D-glucarate in the intracellular. D-glucarate hydro-lyase (EC 4.2.1.40), encoded by ECDH1ME8569_2697.
- H2O + 5-dehydro-4-deoxy-D-glucarate(2-) ⇌ D-glucarate in the intracellular. D-Glucarate hydro-lyase (EC 4.2.1.40), encoded by ECDH1ME8569_2697 or MetaCyc_GJMW_584_MONOMER or MetaCyc_GJMW_921_MONOMER or MetaCyc_GJMW_1599_MONOMER.
- pyruvate + 2-hydroxy-3-oxopropanoate ⇌ 5-dehydro-4-deoxy-D-glucarate(2-) in the intracellular. 5-Dehydro-4-deoxy-D-glucarate tartronate-semialdehyde-lyase (EC 4.1.2.20), encoded by ECDH1ME8569_3017 or MetaCyc_GJMW_590_MONOMER or MetaCyc_GJMW_1449_MONOMER.
- H2O + 5-dehydro-4-deoxy-D-glucarate(2-) ⇌ D-galactarate in the intracellular. galactarate hydro-lyase (5-dehydro-4-deoxy-D-glucarate-forming) (EC 4.2.1.42), encoded by ECDH1ME8569_3019 or MetaCyc_GJMW_588_MONOMER.
- H2O + L-galactose 1-phosphate(2-) ⇌ L-galactopyranose + phosphate in the intracellular. R07674 (EC 3.1.3.-), no gene assigned.

Subsystem: Ascorbate and aldarate metabolism